One subsystem of 240612_draft_model (AzizBenA/iABA974_SoF1_GEM), a genome-scale metabolic model of an organism or community that the file does not name: 3 reactions and 2 genes.
The model file names no subsystems; reactions are grouped by the subsystem or pathway that their identifiers have in BiGG, VMH, KEGG or MetaCyc, so a group may be only a fragment of its pathway.

reaction | equation | compartment | EC | gene rule | PMID
ALDH_1 | H2O + (S)-Methylmalonate semialdehyde + NAD+ <=> 2 H+ + Methylmalonate + NADH | cytosol | - | - | -
GCDH | Glutaryl-CoA mitochondria <=> Crotonoyl-CoA + CO2 + H+ | cytosol | - | AAFOLC_16325 | -
OGDE1 | 2 Oxoadipate + Lipoamide + H+ => S-Glutaryldihydrolipoamide + CO2 | cytosol | - | AAFOLC_06715 | -

Genes: AAFOLC_16325, AAFOLC_06715

Subsystem: Lysine degradation